Nitrogen metabolism in an organism or community that the file does not name
Subsystem of iUTI89_1310 (pascalaldo/bigg_models_data), a genome-scale metabolic model of an organism or community that the file does not name. It holds 11 reactions and 17 genes.
The model file names no subsystems; reactions are grouped by the subsystem or pathway that their identifiers have in BiGG, VMH, KEGG or MetaCyc, so a group may be only a fragment of its pathway.

1. allantoinase, EC 3.5.2.5
   Allantoin + H2O → Allantoate + H+  (cytosol)
   Genes: UTI89_C0540

2. Carbamate kinase, EC 2.7.2.2
   ATP + CO2 + Ammonium ⇌ ADP + Carbamoyl phosphate + 2 H+  (cytosol)
   Genes: UTI89_C0549 or UTI89_C0352 or UTI89_C3259

3. NADH:flavorubredoxin oxidoreductase, EC 1.7.1.14
   H+ + NADH + 2 Nitric oxide → H2O + Nitrous oxide + NAD+  (cytosol)
   Genes: UTI89_C3072 and UTI89_C3073

4. Nitrate reductase (Ubiquinol-8)
   Nitrate [periplasm] + Ubiquinol-8 [cytosol] → H2O [periplasm] + Nitrite [periplasm] + Ubiquinone-8 [cytosol]
   Genes: (UTI89_C2481 and UTI89_C2484) and UTI89_C2480 and UTI89_C2483 and UTI89_C2482

5. nitrite Reductase (Ubiquinole-8, periplasm)
   2 H+ [periplasm] + Nitrite [periplasm] + 3 Ubiquinol-8 [cytosol] → 2 H2O [periplasm] + Ammonium [periplasm] + 3 Ubiquinone-8 [cytosol]
   Genes: UTI89_C4660 and UTI89_C4661 and UTI89_C4662 and UTI89_C4663

6. nitrite Reductase (Menaquinole-8, periplasm)
   2 H+ [periplasm] + 3 Menaquinol 8 [cytosol] + Nitrite [periplasm] → 2 H2O [periplasm] + 3 Menaquinone 8 [cytosol] + Ammonium [periplasm]
   Genes: UTI89_C4660 and UTI89_C4661 and UTI89_C4662 and UTI89_C4663

7. Nitrate reductase (Menaquinol-8) (periplasm), EC 1.7.99.4
   Menaquinol 8 [cytosol] + Nitrate [periplasm] → H2O [periplasm] + Menaquinone 8 [cytosol] + Nitrite [periplasm]
   Genes: (UTI89_C2481 and UTI89_C2484) and UTI89_C2480

8. nitric oxide dioxygenase, EC 1.14.12.17
   NADH + 2 Nitric oxide + 2 O2 → H+ + NAD+ + 2 Nitrate  (cytosol)
   Genes: UTI89_C2871

9. nitric oxide dioxygenase, EC 1.14.12.17
   NADPH + 2 Nitric oxide + 2 O2 → H+ + NADP+ + 2 Nitrate  (cytosol)
   Genes: UTI89_C2871

10. oxamate transcarbamoylase, EC 2.1.3.5
   Oxalureate + Phosphate → Carbamoyl phosphate + Oxamate  (cytosol)

11. Ureidoglycolate hydrolase, EC 3.5.1.116, 3.5.3.19
   H2O + 2 H+ + (-)-Ureidoglycolate → CO2 + Glyoxylate + 2 Ammonium  (cytosol)
   Genes: UTI89_C0534

Genes: UTI89_C0540, UTI89_C0549, UTI89_C0352, UTI89_C3259, UTI89_C3072, UTI89_C3073, UTI89_C2481, UTI89_C2484, UTI89_C2480, UTI89_C2483, UTI89_C2482, UTI89_C2871, UTI89_C4660, UTI89_C4661, UTI89_C4662, UTI89_C4663, UTI89_C0534